One subsystem of AGORA2 Helicobacter pylori Hp P 15, a genome-scale metabolic model of Helicobacter pylori Hp P 15, version 2.01: 21 reactions and 20 genes.
Reactions are grouped by the subsystem they have in other AGORA2 strains.

1. Acetyl Coenzyme A Synthetase, EC 6.2.1.1
   Acetate + ATP + CoA -> Acetyl-CoA + AMP + Diphosphate  (cytoplasm)
   Genes: AYS72_RS03665 or WP_001175411.1
   Rhea 23179; KEGG R00235; MetaNetX MNXR95413

2. pyruvate dehydrogenase (dihydrolipoamide) reversible, EC 2.3.1.12
   S-Acetyldihydrolipoamide + CoA <-> Acetyl-CoA + dihydrolipoamide  (cytoplasm)
   MetaNetX MNXR55828

3. pyruvate dehydrogenase (dihydrolipoamide dehydrogenase), EC 1.8.1.4
   dihydrolipoamide + NAD+ -> H+ + lipoamide + NADH  (cytoplasm)
   MetaNetX MNXR55548

4. pyruvate dehydrogenase (lipoamide), EC 1.2.4.1
   H+ + lipoamide + Pyruvate -> S-Acetyldihydrolipoamide + CO2  (cytoplasm)

5. alcohol dehydrogenase (ethanol), EC 1.1.1.1, 1.1.1.71
   Ethanol + NAD+ <-> Acetaldehyde + H+ + NADH  (cytoplasm)
   Genes: AYS72_RS02155 or AYS72_RS02155
   Rhea 25293; KEGG R00754; MetaNetX MNXR95725

6. Enolase, EC 4.2.1.11
   D-Glycerate 2-phosphate <-> H2O + Phosphoenolpyruvate  (cytoplasm)
   Genes: 992080.3.384_3.peg
   Rhea 10167; KEGG R00658; MetaNetX MNXR97932

7. Fructose-Bisphosphate Aldolase, EC 4.1.2.13
   D-Fructose 1,6-bisphosphate <-> Dihydroxyacetone phosphate + Glyceraldehyde 3-phosphate  (cytoplasm)
   Genes: 992080.3.407_5.peg
   Rhea 14732; KEGG R01068; MetaNetX MNXR99459

8. Triose-Phosphate Isomerase, EC 5.3.1.1
   Dihydroxyacetone phosphate <-> Glyceraldehyde 3-phosphate  (cytoplasm)
   Genes: 992080.3.426_45.peg
   KEGG R01015; MetaNetX MNXR104918

9. Glyceraldehyde-3-Phosphate Dehydrogenase, EC 1.2.1.12, 1.2.1.59
   Glyceraldehyde 3-phosphate + NAD+ + phosphate <-> 3-Phospho-D-glyceroyl phosphate + H+ + NADH  (cytoplasm)
   Genes: 992080.3.1247_11.peg or 992080.3.1544_11.peg
   Rhea 10303; KEGG R01061; MetaNetX MNXR100040

10. Diphosphoglyceromutase, EC 5.4.2.4
   3-Phospho-D-glyceroyl phosphate <-> 2,3-bisphosphonato-D-glycerate(5-) + H+  (cytoplasm)
   Genes: AYS72_RS07065
   MetaNetX MNXR97765

11. Phosphoglycerate Kinase, EC 2.7.2.3
   3-Phospho-D-glycerate + ATP <-> 3-Phospho-D-glyceroyl phosphate + ADP  (cytoplasm)
   Genes: 992080.3.1543_30.peg
   Rhea 14804; KEGG R01512; MetaNetX MNXR102538

12. Fructose-Bisphosphatase, EC 3.1.3.11
   D-Fructose 1,6-bisphosphate + H2O -> D-Fructose 6-phosphate + phosphate  (cytoplasm)
   Genes: 992080.3.156_8.peg
   MetaNetX MNXR99465

13. beta-D-Glucose 6-phosphate ketol-isomerase, EC 5.3.1.9
   beta-D-glucose 6-phosphate <-> D-Fructose 6-phosphate  (cytoplasm)
   Genes: AYS72_RS06485 or WP_000957584.1
   MetaNetX MNXR82946

14. Glucose-6-Phosphate Isomerase, EC 5.3.1.9
   D-Glucose 6-phosphate <-> D-Fructose 6-phosphate  (cytoplasm)
   Genes: 992080.3.1358_27.peg
   MetaNetX MNXR102535

15. Hexokinase (D-Glucose:ATP), EC 2.7.1.1, 2.7.1.2
   ATP + D-glucose -> ADP + D-Glucose 6-phosphate + H+  (cytoplasm)
   Genes: WP_001126890.1 or AYS72_RS02160
   Rhea 17828; KEGG R00299; MetaNetX MNXR100612

16. alpha-D-Glucose 6-phosphate ketol-isomerase, EC 5.3.1.9
   D-Glucose 6-phosphate <-> beta-D-glucose 6-phosphate  (cytoplasm)
   Genes: AYS72_RS06485 or WP_000957584.1
   MetaNetX MNXR69084

17. Phosphoglucomutase, EC 5.4.2.2, 5.4.2.5, 5.4.2.8
   D-Glucose 1-phosphate <-> D-Glucose 6-phosphate  (cytoplasm)
   Genes: AYS72_RS07065
   KEGG R08639; MetaNetX MNXR102548

18. ATPD-glucose 6-phosphotransferase, EC 2.7.1.1
   ATP + beta D-glucose -> ADP + beta-D-glucose 6-phosphate + H+  (cytoplasm)
   Genes: WP_001126890.1 or AYS72_RS02160
   MetaNetX MNXR5673

19. Phosphofructokinase, EC 2.7.1.11
   ATP + D-Tagatose 6-phosphate -> ADP + H+ + D-Tagatose 1,6-biphosphate  (cytoplasm)
   Genes: WP_000150081.1
   MetaNetX MNXR4173

20. Phosphoglycerate Mutase, EC 5.4.2.1, 5.4.2.11, 5.4.2.12
   D-Glycerate 2-phosphate <-> 3-Phospho-D-glycerate  (cytoplasm)
   Genes: 992080.3.1303_34.peg
   Rhea 15904; KEGG R01518; MetaNetX MNXR102547

21. phosphoenolpyruvate synthase, EC 2.7.9.2
   ATP + H2O + Pyruvate -> AMP + 2 H+ + Phosphoenolpyruvate + phosphate  (cytoplasm)
   Genes: WP_001269083.1 or AYS72_RS01685
   MetaNetX MNXR4414

Subsystem: Glycolysis/gluconeogenesis